A KEGG organism pathway
Organism: Streptacidiphilus sp. P02-A3a (Prokaryotes > Bacteria > Actinomycetota > Streptacidiphilus) (part 1 of 2)
Genes are placed on KEGG's reference pathway by orthology. The organism may not use every step.

[Reaction sequence 1]
Step 1: Cob(II)yrinate a,c diamide => Adenosyl cobyrinate a,c diamide. 2 ATP + 2 Cob(II)yrinate a,c diamide + [Reduced NADPH---hemoprotein reductase] <=> 2 Triphosphate + 2 Adenosyl cobyrinate a,c diamide + [Oxidized NADPH---hemoprotein reductase] (R12184, EC 2.5.1.17). Catalysed by cob(I)alamin adenosyltransferase: GXP74_34005; cob(I)alamin adenosyltransferase: cobO (GXP74_30740).
Step 2: Adenosyl cobyrinate a,c diamide => Adenosyl cobyrinate hexaamide. Adenosyl cobyrinate a,c diamide + 4 L-Glutamine + 4 ATP + 4 H2O <=> Adenosyl cobyrinate hexaamide + 4 L-Glutamate + 4 Orthophosphate + 4 ADP (R05225, EC 6.3.5.10). Catalysed by adenosylcobyric acid synthase: GXP74_30725.
Step 3: Adenosyl cobyrinate hexaamide => Adenosyl cobinamide. ATP + Adenosyl cobyrinate hexaamide + (R)-1-Aminopropan-2-ol <=> ADP + Orthophosphate + Adenosyl cobinamide (R07302, EC 6.3.1.10). Catalysed by adenosylcobinamide-phosphate synthase: GXP74_30720.
Step 4: Adenosyl cobinamide => Adenosyl cobinamide phosphate. Adenosyl cobinamide + ATP <=> Adenosyl cobinamide phosphate + ADP (R05221, EC 2.7.1.156). Catalysed by adenosylcobinamide kinase / adenosylcobinamide-phosphate guanylyltransferase: GXP74_09835. Alternatively: Adenosyl cobinamide + GTP <=> Adenosyl cobinamide phosphate + GDP (R06558, EC 2.7.1.156). Catalysed by adenosylcobinamide kinase / adenosylcobinamide-phosphate guanylyltransferase: GXP74_09835.
  Alternative to steps 3-4: Adenosyl cobyrinate hexaamide => Adenosyl cobinamide phosphate. Adenosyl cobyrinate hexaamide + D-1-Aminopropan-2-ol O-phosphate + ATP <=> Adenosyl cobinamide phosphate + ADP + Orthophosphate (R06529, EC 6.3.1.10). Catalysed by adenosylcobinamide-phosphate synthase: GXP74_30720.
Step 5: Adenosyl cobinamide phosphate => Adenosine-GDP-cobinamide. Adenosyl cobinamide phosphate + GTP <=> Adenosine-GDP-cobinamide + Diphosphate (R05222, EC 2.7.7.62). Catalysed by adenosylcobinamide kinase / adenosylcobinamide-phosphate guanylyltransferase: GXP74_09835.
Step 6: New starting compound: Dimethylbenzimidazole => N1-(5-Phospho-alpha-D-ribosyl)-5,6-dimethylbenzimidazole. Nicotinate D-ribonucleotide + Dimethylbenzimidazole <=> Nicotinate + N1-(5-Phospho-alpha-D-ribosyl)-5,6-dimethylbenzimidazole + H+ (R04148, EC 2.4.2.21). Catalysed by nicotinate-nucleotide--dimethylbenzimidazole phosphoribosyltransferase: cobT (GXP74_09830), cobT (GXP74_13895).
Step 7: N1-(5-Phospho-alpha-D-ribosyl)-5,6-dimethylbenzimidazole => alpha-Ribazole. N1-(5-Phospho-alpha-D-ribosyl)-5,6-dimethylbenzimidazole + H2O <=> alpha-Ribazole + Orthophosphate (R04594, EC 3.1.3.73). Catalysed by ribonuclease H / adenosylcobalamin/alpha-ribazole phosphatase: GXP74_08970.
Step 8: Adenosine-GDP-cobinamide + alpha-Ribazole => Cobamide coenzyme. Cobamide coenzyme + GMP <=> Adenosine-GDP-cobinamide + alpha-Ribazole (R05223, EC 2.7.8.26). Catalysed by adenosylcobinamide-GDP ribazoletransferase: GXP74_09825.

[Reaction sequence 2]
Step 1: L-Glutamyl-tRNA(Glu) => (S)-4-Amino-5-oxopentanoate. L-Glutamyl-tRNA(Glu) + NADPH + H+ <=> (S)-4-Amino-5-oxopentanoate + tRNA(Glu) + NADP+ (R04109, EC 1.2.1.70). Catalysed by glutamyl-tRNA reductase: GXP74_36675.
Step 2: (S)-4-Amino-5-oxopentanoate => 5-Aminolevulinate. 5-Aminolevulinate <=> (S)-4-Amino-5-oxopentanoate (R02272, EC 5.4.3.8). Catalysed by glutamate-1-semialdehyde 2,1-aminomutase: GXP74_32785, hemL (GXP74_36420).
Step 3: 5-Aminolevulinate => Porphobilinogen. 2 5-Aminolevulinate <=> Porphobilinogen + 2 H2O (R00036, EC 4.2.1.24). Catalysed by porphobilinogen synthase: hemB (GXP74_36660).
Step 4: Porphobilinogen => Hydroxymethylbilane. 4 Porphobilinogen + H2O <=> Hydroxymethylbilane + 4 Ammonia (R00084, EC 2.5.1.61). Catalysed by hydroxymethylbilane synthase: hemC (GXP74_03870), hemC (GXP74_36670).
Step 5: Hydroxymethylbilane => Uroporphyrinogen III. Hydroxymethylbilane <=> Uroporphyrinogen III + H2O (R03165, EC 4.2.1.75). Catalysed by uroporphyrinogen-III synthase: GXP74_03030, GXP74_17145; uroporphyrinogen III methyltransferase / synthase: GXP74_36665.
Step 6: Uroporphyrinogen III => Coproporphyrinogen III. Uroporphyrinogen III <=> Coproporphyrinogen III + 4 CO2 (R03197, EC 4.1.1.37). Catalysed by uroporphyrinogen decarboxylase: hemE (GXP74_31415).
Step 7: Coproporphyrinogen III => Coproporphyrin III. Coproporphyrinogen III + 3 Oxygen <=> Coproporphyrin III + 3 Hydrogen peroxide (R04178, EC 1.3.3.15). Catalysed by protoporphyrinogen/coproporphyrinogen III oxidase: GXP74_27010, hemG (GXP74_31405).
Step 8: Coproporphyrin III => Fe-coproporphyrin III. Fe-coproporphyrin III + 2 H+ <=> Coproporphyrin III + Fe2+ (R11329, EC 4.99.1.9). Catalysed by protoporphyrin/coproporphyrin ferrochelatase: GXP74_31935.
Step 9: Fe-coproporphyrin III => Heme. Fe-coproporphyrin III + 2 Hydrogen peroxide <=> Heme + 2 CO2 + 4 H2O (R11522, EC 1.3.98.5). Catalysed by hydrogen peroxide-dependent heme synthase: GXP74_31400.

[Reaction sequence 3]
Step 1: L-Glutamyl-tRNA(Glu) => (S)-4-Amino-5-oxopentanoate. Reaction R04109 (GXP74_36675), as in step 1 of reaction sequence 2.
Step 2: (S)-4-Amino-5-oxopentanoate => 5-Aminolevulinate. Reaction R02272 (GXP74_32785, hemL), as in step 2 of reaction sequence 2.
Step 3: 5-Aminolevulinate => Porphobilinogen. Reaction R00036 (hemB), as in step 3 of reaction sequence 2.
Step 4: Porphobilinogen => Hydroxymethylbilane. Reaction R00084 (hemC), as in step 4 of reaction sequence 2.
Step 5: Hydroxymethylbilane => Uroporphyrinogen III. Reaction R03165 (GXP74_03030, GXP74_17145, GXP74_36665), as in step 5 of reaction sequence 2.
Step 6: Uroporphyrinogen III => Precorrin 2. 2 S-Adenosyl-L-methionine + Uroporphyrinogen III <=> 2 S-Adenosyl-L-homocysteine + Precorrin 2 (R03194, EC 2.1.1.107). Catalysed by uroporphyrin-III C-methyltransferase / precorrin-2 dehydrogenase / sirohydrochlorin ferrochelatase: cobA (GXP74_13900); uroporphyrinogen III methyltransferase / synthase: GXP74_36665.
Step 7: Precorrin 2 => Sirohydrochlorin. Precorrin 2 + NAD+ <=> Sirohydrochlorin + NADH + H+ (R03947, EC 1.3.1.76). Catalysed by uroporphyrin-III C-methyltransferase / precorrin-2 dehydrogenase / sirohydrochlorin ferrochelatase: cobA.
Step 8: Sirohydrochlorin => Siroheme. Siroheme + 2 H+ <=> Fe2+ + Sirohydrochlorin (R02864, EC 4.99.1.4). Catalysed by uroporphyrin-III C-methyltransferase / precorrin-2 dehydrogenase / sirohydrochlorin ferrochelatase: cobA.

[Reaction sequence 4]
Step 1: L-Aspartate => Iminoaspartate. L-Aspartate + Oxygen <=> Iminoaspartate + Hydrogen peroxide (R00481, EC 1.4.3.16). Catalysed by L-aspartate oxidase: GXP74_36905.
Step 2: Iminoaspartate => Quinolinate. Quinolinate + 2 H2O + Orthophosphate <=> Iminoaspartate + Glycerone phosphate (R04292, EC 2.5.1.72). Catalysed by quinolinate synthase: nadA (GXP74_09875).
Step 3: Quinolinate => Nicotinate D-ribonucleotide. Nicotinate D-ribonucleotide + Diphosphate + CO2 <=> Quinolinate + 5-Phospho-alpha-D-ribose 1-diphosphate (R03348, EC 2.4.2.19). Catalysed by nicotinate-nucleotide pyrophosphorylase (carboxylating): GXP74_36900.
Step 4: Nicotinate D-ribonucleotide => Deamino-NAD+. ATP + Nicotinate D-ribonucleotide <=> Diphosphate + Deamino-NAD+ (R03005, EC 2.7.7.18). Catalysed by nicotinate-nucleotide adenylyltransferase: GXP74_07930.
Step 5: Deamino-NAD+ => NAD+. ATP + Deamino-NAD+ + Ammonia <=> AMP + Diphosphate + NAD+ (R00189, EC 6.3.1.5). Catalysed by NAD+ synthase: nadE (GXP74_23675). Alternatively: ATP + Deamino-NAD+ + L-Glutamine + H2O <=> AMP + Diphosphate + NAD+ + L-Glutamate (R00257, EC 6.3.5.1). Catalysed by NAD+ synthase (glutamine-hydrolysing): GXP74_09455.

[Reaction sequence 5]
Step 1: Chorismate => 3-[(1-Carboxyvinyl)oxy]benzoate. Chorismate <=> 3-[(1-Carboxyvinyl)oxy]benzoate + H2O (R10666, EC 4.2.1.151). Catalysed by chorismate dehydratase: GXP74_04165.
Step 2: 3-[(1-Carboxyvinyl)oxy]benzoate => 6-Amino-6-deoxyfutalosine. S-Adenosyl-L-methionine + 3-[(1-Carboxyvinyl)oxy]benzoate + H2O <=> 6-Amino-6-deoxyfutalosine + L-Methionine + HCO3- (R10667, EC 2.5.1.120). Catalysed by aminodeoxyfutalosine synthase: mqnE (GXP74_03985).
Step 3: 6-Amino-6-deoxyfutalosine => Futalosine. 6-Amino-6-deoxyfutalosine + H2O <=> Futalosine + Ammonia (R10695, EC 3.5.4.40). Catalysed by aminodeoxyfutalosine deaminase: GXP74_06575, add (GXP74_29165).
Step 4: Futalosine => Dehypoxanthine futalosine. Futalosine + H2O <=> Dehypoxanthine futalosine + Hypoxanthine (R08587, EC 3.2.2.26). Catalysed by futalosine hydrolase: GXP74_03910.
Step 5: Dehypoxanthine futalosine => Cyclic dehypoxanthine futalosine. Dehypoxanthine futalosine + S-Adenosyl-L-methionine <=> Cyclic dehypoxanthine futalosine + 5'-Deoxyadenosine + L-Methionine (R08588, EC 1.21.98.1). Catalysed by cyclic dehypoxanthinyl futalosine synthase: mqnC (GXP74_04170).
Step 6: Cyclic dehypoxanthine futalosine => 1,4-Dihydroxy-6-naphthoate. Cyclic dehypoxanthine futalosine <=> 1,4-Dihydroxy-6-naphthoate + Glycerone (R08589, EC 4.1.99.29). Catalysed by 5,8-dihydroxy-2-naphthoate synthase: GXP74_03905.

[Reaction sequence 6]
Step 1: UMP <=> UDP. ATP + UMP <=> ADP + UDP (R00158, EC 2.7.4.22). Catalysed by uridylate kinase: GXP74_32835.
Step 2: UDP <=> UTP. ATP + UDP <=> ADP + UTP (R00156, EC 2.7.4.6). Catalysed by nucleoside-diphosphate kinase: ndk (GXP74_07770).
Step 3: UTP => CTP. ATP + UTP + Ammonia <=> ADP + Orthophosphate + CTP (R00571, EC 6.3.4.2). Catalysed by CTP synthase: GXP74_30240. Alternatively: ATP + UTP + L-Glutamine + H2O <=> ADP + Orthophosphate + CTP + L-Glutamate (R00573, EC 6.3.4.2). Catalysed by CTP synthase: GXP74_30240.
Step 4: CTP <=> CDP. ATP + CDP <=> ADP + CTP (R00570, EC 2.7.4.6). Catalysed by nucleoside-diphosphate kinase: ndk.

[Reaction sequence 7]
Step 1: L-Valine <=> 3-Methyl-2-oxobutanoic acid. L-Valine + 2-Oxoglutarate <=> 3-Methyl-2-oxobutanoic acid + L-Glutamate (R01214, EC 2.6.1.42). Catalysed by branched-chain amino acid aminotransferase: GXP74_13945, GXP74_33255.
Step 2: 3-Methyl-2-oxobutanoic acid => 2-Dehydropantoate. 5,10-Methylenetetrahydrofolate + 3-Methyl-2-oxobutanoic acid + H2O <=> Tetrahydrofolate + 2-Dehydropantoate (R01226, EC 2.1.2.11). Catalysed by 3-methyl-2-oxobutanoate hydroxymethyltransferase: panB (GXP74_09435).
Step 3: 2-Dehydropantoate => (R)-Pantoate. (R)-Pantoate + NADP+ <=> 2-Dehydropantoate + NADPH + H+ (R02472, EC 1.1.1.169). Catalysed by 2-dehydropantoate 2-reductase: GXP74_13455, GXP74_25585.
Step 4: New starting compound: L-Aspartate => beta-Alanine. L-Aspartate <=> beta-Alanine + CO2 (R00489, EC 4.1.1.11). Catalysed by aspartate 1-decarboxylase: GXP74_29090, GXP74_36910.
Step 5: (R)-Pantoate + beta-Alanine => Pantothenate. ATP + (R)-Pantoate + beta-Alanine <=> AMP + Diphosphate + Pantothenate (R02473, EC 6.3.2.1). Catalysed by pantoate--beta-alanine ligase: GXP74_36915.

[Reaction sequence 8]
Step 1: Pantothenate => D-4'-Phosphopantothenate. ATP + Pantothenate <=> ADP + D-4'-Phosphopantothenate (R03018, EC 2.7.1.33). Catalysed by type I pantothenate kinase: GXP74_35130; type III pantothenate kinase: GXP74_36895.
Step 2: D-4'-Phosphopantothenate => (R)-4'-Phosphopantothenoyl-L-cysteine. CTP + D-4'-Phosphopantothenate + L-Cysteine <=> CMP + Diphosphate + (R)-4'-Phosphopantothenoyl-L-cysteine (R04231, EC 6.3.2.5). Catalysed by phosphopantothenoylcysteine decarboxylase / phosphopantothenate---cysteine ligase: coaBC (GXP74_11510).
Step 3: (R)-4'-Phosphopantothenoyl-L-cysteine => Pantetheine 4'-phosphate. (R)-4'-Phosphopantothenoyl-L-cysteine <=> Pantetheine 4'-phosphate + CO2 (R03269, EC 4.1.1.36). Catalysed by phosphopantothenoylcysteine decarboxylase / phosphopantothenate---cysteine ligase: coaBC.
Step 4: Pantetheine 4'-phosphate => Dephospho-CoA. ATP + Pantetheine 4'-phosphate <=> Diphosphate + Dephospho-CoA (R03035, EC 2.7.7.3). Catalysed by pantetheine-phosphate adenylyltransferase: coaD (GXP74_33040).
Step 5: Dephospho-CoA => CoA. ATP + Dephospho-CoA <=> ADP + CoA (R00130, EC 2.7.1.24). Catalysed by dephospho-CoA kinase: GXP74_10640.

[Reaction sequence 9]
Step 1: Pimeloyl-[acyl-carrier protein] => 8-Amino-7-oxononanoate. Pimeloyl-[acyl-carrier protein] + L-Alanine <=> 8-Amino-7-oxononanoate + Acyl-carrier protein + CO2 (R10124, EC 2.3.1.47). Catalysed by 8-amino-7-oxononanoate synthase: GXP74_12690.
Step 2: New starting compound: Pimeloyl-CoA => 8-Amino-7-oxononanoate. Pimeloyl-CoA + L-Alanine <=> 8-Amino-7-oxononanoate + CoA + CO2 (R03210, EC 2.3.1.47). Catalysed by 8-amino-7-oxononanoate synthase: GXP74_12690.
Step 3: 8-Amino-7-oxononanoate => 7,8-Diaminononanoate. S-Adenosyl-L-methionine + 8-Amino-7-oxononanoate <=> S-Adenosyl-4-methylthio-2-oxobutanoate + 7,8-Diaminononanoate (R03231, EC 2.6.1.62). Catalysed by adenosylmethionine---8-amino-7-oxononanoate aminotransferase: GXP74_12670.
Step 4: 7,8-Diaminononanoate => Dethiobiotin. ATP + 7,8-Diaminononanoate + CO2 <=> ADP + Orthophosphate + Dethiobiotin (R03182, EC 6.3.3.3). Catalysed by dethiobiotin synthetase: bioD (GXP74_12665).
Step 5: Dethiobiotin => Biotin. Dethiobiotin + Sulfur donor + 2 S-Adenosyl-L-methionine + 2 e- + 2 H+ <=> Biotin + 2 L-Methionine + 2 5'-Deoxyadenosine (R01078, EC 2.8.1.6). Catalysed by biotin synthase: bioB (GXP74_12675).

[Reaction sequence 10]
Step 1: IMP => N6-(1,2-Dicarboxyethyl)-AMP. GTP + IMP + L-Aspartate <=> GDP + Orthophosphate + N6-(1,2-Dicarboxyethyl)-AMP (R01135, EC 6.3.4.4). Catalysed by adenylosuccinate synthase: GXP74_38875.
Step 2: N6-(1,2-Dicarboxyethyl)-AMP => AMP. N6-(1,2-Dicarboxyethyl)-AMP <=> Fumarate + AMP (R01083, EC 4.3.2.2). Catalysed by adenylosuccinate lyase: GXP74_15395.
Step 3: AMP => ADP. ATP + AMP <=> 2 ADP (R00127, EC 2.7.4.3). Catalysed by adenylate kinase: GXP74_35200.
Step 4: ADP => ATP. ATP + NDP <=> ADP + Nucleoside triphosphate (R00331, EC 2.7.4.6). Catalysed by nucleoside-diphosphate kinase: ndk.

[Reaction sequence 11]
Step 1: Octanoyl-[acp] => [Lipoyl-carrier protein E2]-N6-octanoyl-L-lysine. Octanoyl-[acp] + Lipoyl-carrier protein E2 <=> [Lipoyl-carrier protein E2]-N6-octanoyl-L-lysine + Acyl-carrier protein (R12427, EC 2.3.1.181). Catalysed by lipoyl(octanoyl) transferase: lipB (GXP74_09770).
Step 2: [Lipoyl-carrier protein E2]-N6-octanoyl-L-lysine => Enzyme N6-(dihydrolipoyl)lysine. [Lipoyl-carrier protein E2]-N6-octanoyl-L-lysine + [Fe-S] cluster scaffold protein carrying a [4Fe-4S]2+ cluster + 2 S-Adenosyl-L-methionine + 2 Reduced [2Fe-2S] ferredoxin + 8 H+ <=> Enzyme N6-(dihydrolipoyl)lysine + [Fe-S] cluster scaffold protein + 2 Hydrogen sulfide + 4 Fe2+ + 2 L-Methionine + 2 5'-Deoxyadenosine + 2 Oxidized [2Fe-2S] ferredoxin (R12423, EC 2.8.1.8). Catalysed by lipoyl synthase: lipA (GXP74_09765).
Step 3: From the substrate of step 1: Octanoyl-[acp] => [Glycine cleavage system H]-N6-octanoyl-L-lysine. Octanoyl-[acp] + Glycine cleavage system H <=> [Glycine cleavage system H]-N6-octanoyl-L-lysine + Acyl-carrier protein (R12428, EC 2.3.1.181). Catalysed by lipoyl(octanoyl) transferase: lipB.
Step 4: [Glycine cleavage system H]-N6-octanoyl-L-lysine => Dihydrolipoylprotein. [Glycine cleavage system H]-N6-octanoyl-L-lysine + [Fe-S] cluster scaffold protein carrying a [4Fe-4S]2+ cluster + 2 S-Adenosyl-L-methionine + 2 Reduced [2Fe-2S] ferredoxin + 8 H+ <=> Dihydrolipoylprotein + [Fe-S] cluster scaffold protein + 2 Hydrogen sulfide + 4 Fe2+ + 2 L-Methionine + 2 5'-Deoxyadenosine + 2 Oxidized [2Fe-2S] ferredoxin (R12424, EC 2.8.1.8). Catalysed by lipoyl synthase: lipA.

[Reaction sequence 12 (genes listed for only part of it)]
Step 1: Uroporphyrinogen III => Precorrin 2. Reaction R03194 (cobA, GXP74_36665), as in step 6 of reaction sequence 3.
Step 2: Precorrin 2 => Sirohydrochlorin. Reaction R03947 (cobA), as in step 7 of reaction sequence 3.
Step 3: Sirohydrochlorin => Cobalt-sirohydrochlorin. Sirohydrochlorin + Cobalt ion <=> Cobalt-sirohydrochlorin + 2 H+ (R05807, EC 4.99.1.3). Catalysed by sirohydrochlorin cobaltochelatase: GXP74_30840.
Step 4: Cobalt-sirohydrochlorin => Cobalt-factor III. Cobalt-sirohydrochlorin + S-Adenosyl-L-methionine <=> Cobalt-factor III + S-Adenosyl-L-homocysteine (R05808, EC 2.1.1.151). Catalysed by precorrin-2/cobalt-factor-2 C20-methyltransferase: cobI (GXP74_30815).
Step 5: Cobalt-factor III => Cobalt-precorrin 4. S-Adenosyl-L-methionine + Cobalt-factor III + Reduced acceptor <=> S-Adenosyl-L-homocysteine + Cobalt-precorrin 4 + Acceptor (R11580, EC 2.1.1.272). Catalysed by cobalt-precorrin 5A hydrolase / cobalt-factor III methyltransferase / precorrin-3B C17-methyltransferase: cobJ (GXP74_30830).
Step 6: Cobalt-precorrin 4 => Cobalt-precorrin 5A. Cobalt-precorrin 4 + S-Adenosyl-L-methionine <=> Cobalt-precorrin 5A + S-Adenosyl-L-homocysteine (R05810, EC 2.1.1.271). Catalysed by precorrin-4/cobalt-precorrin-4 C11-methyltransferase: cobM (GXP74_30820).
Step 7: Cobalt-precorrin 5A => Cobalt-precorrin 5B. Cobalt-precorrin 5A + H2O <=> Cobalt-precorrin 5B + Acetaldehyde (R07772, EC 3.7.1.12). Catalysed by cobalt-precorrin 5A hydrolase / cobalt-factor III methyltransferase / precorrin-3B C17-methyltransferase: cobJ.
Step 8: Cobalt-precorrin 5B => Cobalt-precorrin 6. Reaction R07773. No gene is listed for this step.
Step 9: Cobalt-precorrin 6 => Cobalt-dihydro-precorrin 6. Cobalt-precorrin 6 + NADH + H+ <=> Cobalt-dihydro-precorrin 6 + NAD+ (R05812, EC 1.3.1.106). Catalysed by precorrin-6A/cobalt-precorrin-6A reductase: GXP74_15625.
Step 10: Cobalt-dihydro-precorrin 6 => Cobalt-precorrin 7. Cobalt-dihydro-precorrin 6 + S-Adenosyl-L-methionine <=> Cobalt-precorrin 7 + S-Adenosyl-L-homocysteine + CO2 (R07774, EC 2.1.1.196). Catalysed by precorrin-6B C5,15-methyltransferase / cobalt-precorrin-6B C5,C15-methyltransferase: cbiE (GXP74_13890), cbiE (GXP74_30825).
Step 11: Cobalt-precorrin 7 => Cobalt-precorrin 8. Cobalt-precorrin 7 + S-Adenosyl-L-methionine <=> Cobalt-precorrin 8 + S-Adenosyl-L-homocysteine (R07775, EC 2.1.1.289). Catalysed by precorrin-6B C5,15-methyltransferase / cobalt-precorrin-6B C5,C15-methyltransferase: cbiE.
Step 12: Cobalt-precorrin 8 <=> Cobyrinate (R05814, EC 5.4.99.60). Catalysed by precorrin-8X/cobalt-precorrin-8 methylmutase: GXP74_30835.
Step 13: Cobyrinate => Cob(II)yrinate a,c diamide. Cobyrinate + 2 L-Glutamine + 2 ATP + 2 H2O <=> Cob(II)yrinate a,c diamide + 2 L-Glutamate + 2 ADP + 2 Orthophosphate (R05815, EC 6.3.5.11). Catalysed by cobyrinic acid a,c-diamide synthase: GXP74_30745.

[Reaction sequence 13 (genes listed for only part of it)]
Step 1: Uroporphyrinogen III => Precorrin 2. Reaction R03194 (cobA, GXP74_36665), as in step 6 of reaction sequence 3.
Step 2: Precorrin 2 => Precorrin 3A. S-Adenosyl-L-methionine + Precorrin 2 <=> S-Adenosyl-L-homocysteine + Precorrin 3A + H+ (R03948, EC 2.1.1.130). Catalysed by precorrin-2/cobalt-factor-2 C20-methyltransferase: cobI.
Step 3: Precorrin 3A => Precorrin 3B. Reaction R05217. No gene is listed for this step.
Step 4: Precorrin 3B => Precorrin 4. S-Adenosyl-L-methionine + Precorrin 3B <=> S-Adenosyl-L-homocysteine + Precorrin 4 (R05180, EC 2.1.1.131). Catalysed by cobalt-precorrin 5A hydrolase / cobalt-factor III methyltransferase / precorrin-3B C17-methyltransferase: cobJ.
Step 5: Precorrin 4 => Precorrin 5. S-Adenosyl-L-methionine + Precorrin 4 <=> S-Adenosyl-L-homocysteine + Precorrin 5 (R05181, EC 2.1.1.133). Catalysed by precorrin-4/cobalt-precorrin-4 C11-methyltransferase: cobM.
Step 6: Precorrin 5 => Precorrin 6X. Precorrin 6X + Acetate + S-Adenosyl-L-homocysteine <=> Precorrin 5 + S-Adenosyl-L-methionine + H2O (R05219, EC 2.1.1.152). Catalysed by precorrin-6A synthase: GXP74_15620.
Step 7: Precorrin 6X => Precorrin 6Y. Precorrin 6Y + NADP+ <=> Precorrin 6X + NADPH + H+ (R05150, EC 1.3.1.54). Catalysed by precorrin-6A/cobalt-precorrin-6A reductase: GXP74_15625.
Step 8: Precorrin 6Y => Precorrin 8X. 2 S-Adenosyl-L-methionine + Precorrin 6Y <=> 2 S-Adenosyl-L-homocysteine + Precorrin 8X + CO2 (R05149, EC 2.1.1.132). Catalysed by precorrin-6B C5,15-methyltransferase / cobalt-precorrin-6B C5,C15-methyltransferase: cbiE.
Step 9: Precorrin 8X <=> Hydrogenobyrinate (R05177, EC 5.4.99.61). Catalysed by precorrin-8X/cobalt-precorrin-8 methylmutase: GXP74_30835.
Step 10: Hydrogenobyrinate => Hydrogenobyrinate a,c diamide. Hydrogenobyrinate + 2 L-Glutamine + 2 ATP + 2 H2O <=> Hydrogenobyrinate a,c diamide + 2 Orthophosphate + 2 L-Glutamate + 2 ADP (R05224, EC 6.3.5.9). Catalysed by cobyrinic acid a,c-diamide synthase: GXP74_30745.
Step 11: Hydrogenobyrinate a,c diamide => Cob(II)yrinate a,c diamide. Hydrogenobyrinate a,c diamide + Cobalt ion + ATP + H2O <=> Cob(II)yrinate a,c diamide + Orthophosphate + ADP + H+ (R05227, EC 6.6.1.2). Catalysed by cobaltochelatase CobN: cobN (GXP74_30730).

[Reaction sequence 14 (genes listed for only part of it)]
Step 1: L-Glutamate => L-Glutamyl-tRNA(Glu). tRNA(Glu) + L-Glutamate + ATP <=> L-Glutamyl-tRNA(Glu) + Diphosphate + AMP (R05578, EC 6.1.1.17). Catalysed by glutamyl-tRNA synthetase: GXP74_24875.
Step 2: L-Glutamyl-tRNA(Glu) => (S)-4-Amino-5-oxopentanoate. Reaction R04109 (GXP74_36675), as in step 1 of reaction sequence 2.
Step 3: (S)-4-Amino-5-oxopentanoate => 5-Aminolevulinate. Reaction R02272 (GXP74_32785, hemL), as in step 2 of reaction sequence 2.
Step 4: 5-Aminolevulinate => Porphobilinogen. Reaction R00036 (hemB), as in step 3 of reaction sequence 2.
Step 5: Porphobilinogen => Hydroxymethylbilane. Reaction R00084 (hemC), as in step 4 of reaction sequence 2.
Step 6: Hydroxymethylbilane => Uroporphyrinogen III. Reaction R03165 (GXP74_03030, GXP74_17145, GXP74_36665), as in step 5 of reaction sequence 2.
Step 7: Uroporphyrinogen III => Coproporphyrinogen III. Reaction R03197 (hemE), as in step 6 of reaction sequence 2.
Step 8: Coproporphyrinogen III => Protoporphyrinogen IX. Reaction R03220 or R06895. No gene is listed for this step.

Name of this pathway: Biosynthesis of cofactors - Streptacidiphilus sp. P02-A3a
KEGG pathway strh01240
Class: Pathway map
